De Novo Triacylglycerol Biosynthesis TG(22:1(13Z)/20:0/20:3(8Z,11Z,14Z)) (SMP0036853, PW037755)

Organism: Homo sapiens
Category: Metabolic

Summary
A triglyceride (TG, triacylglycerol, TAG, or triacylglyceride) is an ester derived from glycerol and three fatty acids. Triglycerides are the main constituents of body fat in humans and other animals, as well as vegetable fat. They are also present in the blood to enable the bidirectional transference of adipose fat and blood glucose from the liver, and are a major component of human skin oils. (Wikipedia) De novo biosynthesis of triglycerides is also known as the phosphatidic acid pathway, and it is mainly associated with the liver and adipose tissue. All membrane-localized enzymes are coloured dark green in the image. First, dihydroxyacetone phosphate (or glycerone phosphate) from glycolysis is used by the cytosolic enzyme glycerol-3-phosphate dehydrogenase [NAD(+)] to synthesize sn-glycerol 3-phosphate. Second, the mitochondrial outer membrane enzyme glycerol-3-phosphate acyltransferase esterifies an acyl-group to the sn-1 position of sn-glycerol 3-phosphate to form 1-acyl-sn-glycerol 3-phosphate (lysophosphatidic acid or LPA). The next three steps are localized to the endoplasmic reticulum membrane. The enzyme 1-acyl-sn-glycerol-3-phosphate acyltransferase converts LPA into phosphatidic acid (1,2-diacyl-sn-glycerol 3-phosphate) by esterifying an acyl-group to the sn-2 position of the glycerol backbone. Next, magnesium-dependent phosphatidate phosphatase catalyzes the conversion of phosphatidic acid into diacylglycerol. Last, the enzyme diacylglycerol O-acyltransferase synthesizes triacylglycerol from diacylglycerol and a fatty acyl-CoA.

Steps
1. NADH + Dihydroxyacetone phosphate + Hydrogen Ion => NAD + Glycerol 3-phosphate; catalysed by Glycerol-3-phosphate dehydrogenase [NAD(+)], cytoplasmic (GPD1)
2. Glycerol 3-phosphate + Erucoyl-CoA => Coenzyme A + LPA(22:1(13Z)/0:0); catalysed by Glycerol-3-phosphate acyltransferase 1, mitochondrial (GPAM)
3. Eicosanoyl-CoA + LPA(22:1(13Z)/0:0) => Coenzyme A + PA(22:1(13Z)/20:0); catalysed by 1-acyl-sn-glycerol-3-phosphate acyltransferase alpha (AGPAT1)
4. Water + PA(22:1(13Z)/20:0) => DG(22:1(13Z)/20:0/0:0) + Phosphate; catalysed by Phosphatidate phosphatase LPIN1 (LPIN1)
5. DG(22:1(13Z)/20:0/0:0) + Dihomo-gamma-Linolenoyl-CoA => TG(22:1(13Z)/20:0/20:3(8Z,11Z,14Z)) + Coenzyme A; catalysed by Diacylglycerol O-acyltransferase 1 (DGAT1)

Linked pathways
Glycolysis via Dihydroxyacetone phosphate

Proteins
Glycerol-3-phosphate acyltransferase 1, mitochondrial (GPAM, Q9HCL2); Glycerol-3-phosphate dehydrogenase [NAD(+)], cytoplasmic (GPD1, P21695); 1-acyl-sn-glycerol-3-phosphate acyltransferase alpha (AGPAT1, Q99943); Diacylglycerol O-acyltransferase 1 (DGAT1, O75907); Phosphatidate phosphatase LPIN1 (LPIN1, Q14693)

Metabolites
Coenzyme A; DG(22:1(13Z)/20:0/0:0); Dihomo-gamma-Linolenoyl-CoA; Dihydroxyacetone phosphate; Eicosanoyl-CoA; Erucoyl-CoA; Glycerol 3-phosphate; Hydrogen Ion; LPA(22:1(13Z)/0:0); NAD; NADH; PA(22:1(13Z)/20:0); Phosphate; TG(22:1(13Z)/20:0/20:3(8Z,11Z,14Z)); Water

References
PMID 18238778, PMID 21873652, PMID 16214399, PMID 8944226, PMID 24549054, PMID 7772607, PMID 14702039, PMID 17974005